Path2Models BMID000000141668: Biotin metabolism
Organism: Cellulophaga algicola (strain DSM 14237 / IC166 / ACAM 630)
16 reactions and 20 genes.
The model assigns no subsystems; reactions are grouped by the KEGG pathway of their KEGG reaction, so a group may be only a fragment of its pathway. Arrows are two-way because the pipeline did not curate directions.

1. Biotinyl-5'-AMP:apo-[carboxylase] ligase (AMP-forming) (MNXR48741_i), EC 6.3.4.10, 6.3.4.11, 6.3.4.15, 6.3.4.9
   H(+) + AMP + Holo-[carboxylase] <-> biotinyl-5'-AMP + Apo-[carboxylase]  (intracellular)
   Genes: Celal_2327

2. biotin:CoA ligase (AMP-forming) (MNXR934_i), EC 6.2.1.11, 6.3.4.10, 6.3.4.11, 6.3.4.15, 6.3.4.9
   H(+) + ATP + biotin <-> diphosphate(3-) + biotinyl-5'-AMP  (intracellular)
   Genes: Celal_2327

3. 6-Carboxyhyxanoate:CoA ligase (AMP-forming) (MNXR1141_i), EC 6.2.1.14
   diphosphate(3-) + AMP + pimeloyl-CoA(5-) <-> CoA + pimelate(2-) + ATP  (intracellular)
   Genes: MetaCyc_GHJ1_3496_MONOMER

4. dethiobiotin:sulfur sulfurtransferase (MNXR59220_i), EC 2.8.1.6
   2 H(+) + dethiobiotin(1-) + 2 S-adenosyl-L-methionine + 2 e(-) + a sulfur acceptor <-> biotin + 2 5'-deoxyadenosine + 2 L-methionine zwitterion  (intracellular)
   Genes: Celal_1100

5. 7,8-Diaminononanoate:carbon-dioxide cyclo-ligase (MNXR1455_i), EC 6.3.3.3
   3 H(+) + dethiobiotin(1-) + ADP + phosphate <-> 7,8-diaminononanoate cation + CO(2) + ATP  (intracellular)
   Genes: Celal_1106 or MetaCyc_GHJ1_1121_MONOMER

6. 6-Carboxyhexanoyl-CoA:L-alanine C-carboxyhexanoyltransferase (decarboxylating) (MNXR733_i), EC 2.3.1.47
   H(+) + L-alanine zwitterion + pimeloyl-CoA(5-) <-> 8-amino-7-oxononanoic acid zwitterion + CoA + CO(2)  (intracellular)
   Genes: Celal_1108 or MetaCyc_GHJ1_1123_MONOMER or MetaCyc_GHJ1_3055_MONOMER or MetaCyc_GHJ1_3496_MONOMER

7. S-Adenosyl-L-methionine:8-amino-7-oxononanoate aminotransferase (MNXR700_i), EC 2.6.1.62
   8-amino-7-oxononanoic acid zwitterion + S-adenosyl-L-methionine <-> 7,8-diaminononanoate cation + S-adenosyl-4-methylthio-2-oxobutanoate  (intracellular)
   Genes: Celal_1104 or MetaCyc_GHJ1_1119_MONOMER

8. RXN-11484.c (MNXR61376_i), EC 2.3.1.47
   8-amino-7-oxononanoic acid zwitterion + CO(2) + holo-[acyl-carrier protein] <-> Pimelyl-[acyl-carrier protein] + L-alanine zwitterion  (intracellular)
   Genes: Celal_1108

9. glutaryl-[acp]-methyl-ester:malonyl-[acyl-carrier protein] C-acyltransferase (decarboxylating) (MNXR61371_i), EC 2.3.1.179, 2.3.1.41
   CO(2) + holo-[acyl-carrier protein] + 3-Ketopimeloyl-[acp] methyl ester <-> carboxyacetyl-[acyl-carrier protein] + Glutaryl-[acp] methyl ester  (intracellular)
   Genes: Celal_1279

10. glutaryl-[acp]-methyl-ester:NADP+ oxidoreductase (MNXR61370_i), EC 1.3.1.10
   H(+) + NADPH + Enoylglutaryl-[acp] methyl ester <-> NADP(+) + Glutaryl-[acp] methyl ester  (intracellular)
   Genes: Celal_4262

11. 3-hydroxyglutaryl-[acp]-methyl-ester:NADP+ oxidoreductase (MNXR61368_i), EC 1.1.1.100
   H(+) + NADPH + 3-Ketoglutaryl-[acp] methyl ester <-> NADP(+) + 3-Hydroxyglutaryl-[acp] methyl ester  (intracellular)
   Genes: Celal_0068 or Celal_0646 or Celal_2489 or Celal_2510 or Celal_2697 or Celal_3579 or Celal_4162

12. 3-hydroxyglutaryl-[acp]-methyl-ester hydro-lyase (MNXR61369_i), EC 4.2.1.59
   H2O + Enoylglutaryl-[acp] methyl ester <-> 3-Hydroxyglutaryl-[acp] methyl ester  (intracellular)
   Genes: Celal_3843

13. 3-hydroxypimeloyl-[acp]-methyl-ester:NADP+ oxidoreductase (MNXR61372_i), EC 1.1.1.100
   H(+) + NADPH + 3-Ketopimeloyl-[acp] methyl ester <-> NADP(+) + 3-Hydroxypimeloyl-[acp] methyl ester  (intracellular)
   Genes: Celal_0068 or Celal_0646 or Celal_2489 or Celal_2510 or Celal_2697 or Celal_3579 or Celal_4162

14. 3-hydroxypimeloyl-[acp]-methyl-ester hydro-lyase (MNXR61373_i), EC 4.2.1.59
   H2O + Enoylpimeloyl-[acp] methyl ester <-> 3-Hydroxypimeloyl-[acp] methyl ester  (intracellular)
   Genes: Celal_3843

15. pimelyl-[acyl-carrier protein]-methyl-ester:NADP+ oxidoreductase (MNXR61374_i), EC 1.3.1.10
   H(+) + NADPH + Enoylpimeloyl-[acp] methyl ester <-> Pimelyl-[acyl-carrier protein] methyl ester + NADP(+)  (intracellular)
   Genes: Celal_4262

16. malonyl-[acyl-carrier protein]-methyl-ester:malonyl-[acyl-carrier protein] C-acyltransferase (MNXR61367_i), EC 2.3.1.179, 2.3.1.41
   CO(2) + holo-[acyl-carrier protein] + 3-Ketoglutaryl-[acp] methyl ester <-> carboxyacetyl-[acyl-carrier protein] + Malonyl-[acp] methyl ester  (intracellular)
   Genes: Celal_1279